One subsystem of Arnold2014_WT_Cntl_Loopless_100140 (HAHerrmann/FluxSamplingCol0Fum2), a genome-scale metabolic model of Arabidopsis thaliana: 5 reactions and 15 genes.

reaction | equation | compartment | EC | gene rule | PMID
G6P dehydrogenase | Glucose 6-phosphate + NADP+ -> H+, proton + Glucono-delta-lactone-6-phosphate + NADPH | chloroplast | 1.1.1.49 | G6PD2 [AT5G13110] or G6PD3 [AT1G24280] or G6PD5 [AT3G27300] or G6PD1 [AT5G35790] or G6PD4 [AT1G09420] | - Closed in the default model.
6-Phosphogluconolactonase | H2O, water + Glucono-delta-lactone-6-phosphate -> H+, proton + 6-Phospho-D-gluconate | chloroplast | 3.1.1.31 | PGL1 [AT1G13700] or PGL2 [AT3G49360] or PGL5 [AT5G24420] or PGL4 [AT5G24410] or EMB2024 [AT5G24400] | - Closed in the default model.
6PG dehydrogenase | NAD+ + 6-Phospho-D-gluconate -> CO2, carbon dioxide + Ribulose 5-phosphate + NADH | chloroplast | 1.1.1.44 | AT3G02360 or AT1G64190 or AT5G41670 | - Closed in the default model.
6PG dehydrogenase | NADP+ + 6-Phospho-D-gluconate -> NADPH + CO2, carbon dioxide + Ribulose 5-phosphate | chloroplast | 1.1.1.44 | AT3G02360 or AT1G64190 or AT5G41670 | - Closed in the default model.
Transaldolase | Sedoheptulose 7-phosphate + Glyceraldehyde 3-phosphate -> Erythrose 4-phosphate + Fructose 6-phosphate | chloroplast | 2.2.1.2 | TRA2 [AT5G13420] or AT1G12230 | - Closed in the default model.

Subsystem: pentose phosphate pathway